prolinebiosynthesisI, citrullinebiosynthesis in an organism or community that the file does not name
Subsystem of PlantCoreMetabolism v1.3.0 (NAMlab/PlantEd), a genome-scale metabolic model of an organism or community that the file does not name. It holds 3 reactions.

1. GLUTKIN-RXN:Glutamate 5-kinase (GLUTKIN_RXN_c_root), EC 2.7.2.11
   GLT + ATP => 0.76 H+ + L-GLUTAMATE-5-P + ADP  (cytoplasm)

2. GLUTKIN-RXN:Glutamate 5-kinase (GLUTKIN_RXN_c_stem), EC 2.7.2.11
   GLT + ATP => 0.76 H+ + L-GLUTAMATE-5-P + ADP  (cytoplasm)

3. GLUTKIN-RXN:Glutamate 5-kinase (GLUTKIN_RXN_c_leaf), EC 2.7.2.11
   GLT + ATP => 0.76 H+ + L-GLUTAMATE-5-P + ADP  (cytoplasm)